AGORA2 Yersinia enterocolitica subsp palearctica YE 150: Citric acid cycle
Organism: Yersinia enterocolitica subsp palearctica YE 150
22 reactions and 42 genes.

- Citrate ⇌ cis-Aconitate + Water in the cytosol. aconitase (half-reaction A, Citrate hydro-lyase) (EC 4.2.1.3), encoded by YE150_RS01960 or (YE150_RS15230 and unknown gene).
- cis-Aconitate + Water ⇌ Isocitrate in the cytosol. aconitase (half-reaction B, Isocitrate hydro-lyase) (EC 4.2.1.3), encoded by YE150_RS01960 or (unknown gene and YE150_RS15230).
- Isocitrate + Nicotinamide adenine dinucleotide phosphate → 2-Oxoglutarate + Carbon dioxide + Nicotinamide adenine dinucleotide phosphate - reduced in the cytosol. Isocitrate Dehydrogenase (NADP) (EC 1.1.1.42), encoded by 1329366.3.576_7.peg or 1329366.3.584_7.peg.
- 2-Oxoglutarate + proton + Thiamine diphosphate → 3-Carboxy-1-hydroxypropyl-ThPP + Carbon dioxide in the cytosol. 2-oxoglutarate dehydrogenase (EC 1.2.4.2), encoded by 1329366.3.1847_12.peg or 1329366.3.1848_11.peg.
- 3-Carboxy-1-hydroxypropyl-ThPP + lipoamide ⇌ S-Succinyldihydrolipoamide + Thiamine diphosphate in the cytosol. 3-Carboxy-1-hydroxypropyl-ThPP:lipoamide (EC 1.2.4.2), encoded by 1329366.3.1847_12.peg or 1329366.3.1848_11.peg.
- Isocitrate → glyoxylate + Succinate in the cytosol. Isocitrate lyase (EC 4.1.3.1), encoded by 1329366.3.2765_41.peg.
- Flavin adenine dinucleotide oxidized + Succinate → Flavin adenine dinucleotide reduced + Fumarate in the cytosol. succinate dehydrogenase, encoded by YE150_RS11675 or YE150_RS11680 or ((YE150_RS03565 or YE150_RS11690) and (WP_005165478.1 or YE150_RS03560 or YE150_RS11685) and unknown gene) or (WP_005156467.1 or YE150_RS03575) or WP_005156460.1 or (WP_005156465.1 or YE150_RS03570).
- Fumarate + Menaquinol 8 → Menaquinone 8 + Succinate in the cytosol. fumarate reductase (EC 1.3.99.1), encoded by 1329366.3.1850_22.peg or 1329366.3.3584_26.peg or 1329366.3.3585_24.peg or 1329366.3.3586_23.peg or 1329366.3.3587_22.peg.
- Menaquinone 8 + Succinate → Fumarate + Menaquinol 8 in the cytosol. succinate dehydrogenase (irreversible) (menaquinone8), encoded by 1329366.3.1851_33.peg or 1329366.3.1852_29.peg.
- 2-Demethylmenaquinol 8 + Fumarate → 2-Demethylmenaquinone 8 + Succinate in the cytosol. fumarate reductase (EC 1.3.99.1), encoded by 1329366.3.1850_22.peg or 1329366.3.3584_26.peg or 1329366.3.3585_24.peg or 1329366.3.3586_23.peg or 1329366.3.3587_22.peg.
- Ubiquinone-8 + Succinate → Fumarate + Ubiquinol-8 in the cytosol. succinate dehydrogenase (irreversible) (EC 1.3.5.2), encoded by 1329366.3.1851_33.peg or 1329366.3.1852_29.peg.
- Fumarate + Ubiquinol-8 → Ubiquinone-8 + Succinate in the cytosol. fumarate reductase (EC 1.3.99.1), no gene assigned.
- ATP + Coenzyme A + Succinate ⇌ ADP + hydrogenphosphate + Succinyl-CoA in the cytosol. succinyl-CoA synthetase (ADP-forming) (EC 6.2.1.5), encoded by 1329366.3.1845_20.peg or 1329366.3.1846_21.peg.
- dihydrolipoamide + Succinyl-CoA → S-Succinyldihydrolipoamide + Coenzyme A in the cytosol. succinyl-CoA:enzyme N6-(dihydrolipoyl)lysine S-succinyltransferase, irreversible, encoded by 1329366.3.1847_12.peg or 1329366.3.1848_11.peg.
- Fumarate + Water ⇌ L-malate in the cytosol. Fumarase (EC 4.2.1.2), encoded by 1329366.3.1011_36.peg or 1329366.3.2218_34.peg or 1329366.3.3145_34.peg or 1329366.3.3574_36.peg.
- L-malate + Nicotinamide adenine dinucleotide ⇌ proton + Nicotinamide adenine dinucleotide - reduced + Oxaloacetate in the cytosol. Malate Dehydrogenase (EC 1.1.1.299, 1.1.1.37), encoded by 1329366.3.3639_38.peg.
- ITP(3-) + Oxaloacetate → Carbon dioxide + IDP(3-) + Phosphoenolpyruvate in the cytosol. ITP oxaloacetate carboxy lyase adding ITP phosphoenolpyruvate forming, irreversible, encoded by WP_005180967.1 or YE150_RS06920.
- Citrate + Coenzyme A + proton ⇌ Acetyl-CoA + Water + Oxaloacetate in the cytosol. Oxaloacetate synthase, reversible (EC 2.3.3.1, 2.3.3.3, 4.1.3.7), encoded by 1329366.3.1853.peg.
- ATP + Oxaloacetate → ADP + Carbon dioxide + Phosphoenolpyruvate in the cytosol. phosphoenolpyruvate carboxykinase (EC 4.1.1.49), encoded by YE150_RS05430.
- L-malate + Nicotinamide adenine dinucleotide → Carbon dioxide + Nicotinamide adenine dinucleotide - reduced + Pyruvate in the cytosol. malic enzyme (NAD) (EC 1.1.1.38), encoded by YE150_RS12455 or WP_005162329.1.
- Citrate → Acetate + Oxaloacetate in the cytosol. Citrate Lyase (EC 4.1.3.6), encoded by YE150_RS13200 or YE150_RS13205 or YE150_RS13195.
- Flavin adenine dinucleotide reduced + Ubiquinone-8 ⇌ Flavin adenine dinucleotide oxidized + Ubiquinol-8 in the cytosol. succinate dehyrdogenase (EC 1.3.99.1), encoded by ((YE150_RS11685 or YE150_RS03560 or WP_005165478.1) and (YE150_RS11690 or YE150_RS03565)) or YE150_RS11675 or YE150_RS11680.

Genes: 1329366.3.1847_12.peg, 1329366.3.1848_11.peg, YE150_RS01960, YE150_RS15230, YE150_RS13200, YE150_RS13205, YE150_RS13195, 1329366.3.1850_22.peg, 1329366.3.3584_26.peg, 1329366.3.3585_24.peg, 1329366.3.3586_23.peg, 1329366.3.3587_22.peg, 1329366.3.1011_36.peg, 1329366.3.2218_34.peg, 1329366.3.3145_34.peg, 1329366.3.3574_36.peg, 1329366.3.576_7.peg, 1329366.3.584_7.peg, 1329366.3.2765_41.peg, 1329366.3.3639_38.peg, YE150_RS12455, WP_005162329.1, WP_005180967.1, YE150_RS06920, 1329366.3.1853.peg, YE150_RS05430, YE150_RS11675, YE150_RS11680, YE150_RS03565, YE150_RS11690, WP_005165478.1, YE150_RS03560, YE150_RS11685, WP_005156467.1, YE150_RS03575, WP_005156460.1, WP_005156465.1, YE150_RS03570, 1329366.3.1851_33.peg, 1329366.3.1852_29.peg, 1329366.3.1845_20.peg, 1329366.3.1846_21.peg